Cardiolipin Biosynthesis CL(18:0/20:1(11Z)/22:0/22:1(13Z)) (SMP0081505, PW082521)

Organism: Arabidopsis thaliana
Category: Metabolite Pathway / Metabolic

Description:
Cardiolipin (CL) is an important component of the inner mitochondrial membrane, and it is essential for the optimal function of numerous enzymes that are involved in mitochondrial energy metabolism (Wikipedia). Cardiolipin biosynthesis occurs mainly in the mitochondria. All membrane-localized enzymes are coloured dark green in the image. First, dihydroxyacetone phosphate (or glycerone phosphate) from glycolysis is used by the chloroplastic enzyme glycerol-3-phosphate dehydrogenase [NAD(+)] to synthesize sn-glycerol 3-phosphate. Second, the mitochondrial enzyme glycerol-3-phosphate acyltransferase esterifies an acyl-group to the sn-1 position of sn-glycerol 3-phosphate to form 1-acyl-sn-glycerol 3-phosphate (lysophosphatidic acid or LPA). Third, the enzyme 1-acyl-sn-glycerol-3-phosphate acyltransferase converts LPA into phosphatidic acid (PA or 1,2-diacyl-sn-glycerol 3-phosphate) by esterifying an acyl-group to the sn-2 position of the glycerol backbone. PA is then transferred to the inner mitochondrial membrane to continue cardiolipin synthesis. Fourth, magnesium-dependent phosphatidate cytidylyltransferase catalyzes the conversion of PA into CDP-diacylglycerol. Fifth, CDP-diacylglycerol--glycerol-3-phosphate 3-phosphatidyltransferase synthesizes phosphatidylglycerophosphate (PGP). Sixth, phosphatidylglycerophosphatase and protein-tyrosine phosphatase dephosphorylates PGP to form phosphatidylglycerol (PG). Last, cardiolipin synthase catalyzes the synthesis of cardiolipin by transferring a phosphatidyl group from a second CDP-diacylglycerol to PG. It requires a divalent metal cation cofactor.

Reactions and transport:
1. NADH + Dihydroxyacetone phosphate + Hydrogen Ion => NAD + Glycerol 3-phosphate; catalysed by Glycerol-3-phosphate dehydrogenase [NAD(+)], chloroplastic (DHAPRD)
2. Stearoyl-CoA + Glycerol 3-phosphate => Coenzyme A + LPA(18:0/0:0); catalysed by glycerol-3-phosphate acyltransferase 1 (GPAT1)
3. LPA(18:0/0:0) + Gondoyl-CoA => Coenzyme A + PA(18:0/20:1(11Z)); catalysed by 1-acyl-sn-glycerol-3-phosphate acyltransferase 3 (LPAT3)
4. Transport: PA(18:0/20:1(11Z)) [Mitochondrial Outer Membrane] => PA(18:0/20:1(11Z)) [Mitochondrial Inner Membrane]
5. Cytidine triphosphate + PA(18:0/20:1(11Z)) => CDP-DG(18:0/20:1(11Z)) + Pyrophosphate; catalysed by Phosphatidate cytidylyltransferase 1 (CDS1); EC 2.7.7.41
6. CDP-DG(18:0/20:1(11Z)) + Glycerol 3-phosphate => Cytidine monophosphate + PGP(18:0/20:1(11Z)); catalysed by CDP-diacylglycerol--glycerol-3-phosphate 3-phosphatidyltransferase 1, chloroplastic (PGP1); EC 2.7.8.5
7. Water + PGP(18:0/20:1(11Z)) => PG(18:0/20:1(11Z)) + Phosphate; catalysed by Putative dual specificity protein phosphatase DSP8 (AT2G35680)
8. PG(18:0/20:1(11Z)) + CDP-DG(22:0/22:1(13Z)) => Cytidine monophosphate + CL(18:0/20:1(11Z)/22:0/22:1(13Z)); catalysed by Cardiolipin synthase (CMP-forming), mitochondrial (CLS)

Linked pathways:
Glycolysis via Dihydroxyacetone phosphate

Proteins:
Cardiolipin synthase (CMP-forming), mitochondrial (CLS, Q93YW7); Phosphatidate cytidylyltransferase 1 (CDS1, O04928); 1-acyl-sn-glycerol-3-phosphate acyltransferase 3 (LPAT3, Q9SYC8); Putative dual specificity protein phosphatase DSP8 (AT2G35680, Q9ZQP1); glycerol-3-phosphate acyltransferase 1 (GPAT1, Q9SHJ5); CDP-diacylglycerol--glycerol-3-phosphate 3-phosphatidyltransferase 1, chloroplastic (PGP1, O80952); Glycerol-3-phosphate dehydrogenase [NAD(+)] 1, chloroplastic (DHAPRD, Q9SCX9)

Metabolites:
CDP-DG(18:0/20:1(11Z)); CDP-DG(22:0/22:1(13Z)); CL(18:0/20:1(11Z)/22:0/22:1(13Z)); Coenzyme A; Cytidine monophosphate; Cytidine triphosphate; Dihydroxyacetone phosphate; Glycerol 3-phosphate; Gondoyl-CoA; Hydrogen Ion; LPA(18:0/0:0); NAD; NADH; PA(18:0/20:1(11Z)); PG(18:0/20:1(11Z)); PGP(18:0/20:1(11Z)); Phosphate; Pyrophosphate; Stearoyl-CoA; Water

References:
PMID 22409430, PMID 22303259, PMID 9628582, PMID 27862469, PMID 14593172, PMID 12897259, PMID 11130712, PMID 14993207, PMID 9085581, PMID 12068104, PMID 10617197